One subsystem of Model Exported from COBRA Toolbox (hongzhonglu/yeast_GEM_multi_omics_analysis), a genome-scale metabolic model of Saccharomyces cerevisiae S288C: 22 reactions and 11 genes.

1. acetyl-CoA ACP transacylase
   acetyl-CoA + ACP1 ⇌ acetyl-ACP + CoA  (cytoplasm)
   Genes: ACP1 [YKL192C]

2. acetyl-CoA carboxylase, reaction
   acetyl-CoA + ATP + bicarbonate → ADP + H+ + malonyl-CoA + phosphate  (cytoplasm)
   Genes: BPL1 [YDL141W] and ACC1 [YNR016C]

3. fatty-acyl-CoA synthase (n-C16:0CoA)
   acetyl-CoA + 21 H+ + 7 malonyl-CoA + 14 NADPH → 7 CO2 + 7 CoA + 7 H2O + 14 NADP(+) + palmitoyl-CoA  (cytoplasm)
   Genes: FAS1 [YKL182W] and FAS2 [YPL231W]

4. fatty-acyl-CoA synthase (n-C18:0CoA)
   acetyl-CoA + 24 H+ + 8 malonyl-CoA + 16 NADPH → 8 CO2 + 8 CoA + 8 H2O + 16 NADP(+) + stearoyl-CoA  (cytoplasm)
   Genes: FAS1 [YKL182W] and FAS2 [YPL231W]

5. malonyl-CoA-ACP transacylase
   malonyl-CoA + ACP1 ⇌ carboxyacetyl-ACP + CoA  (cytoplasm)
   Genes: ACP1 [YKL192C] and MCT1 [YOR221C]

6. fatty-acid--CoA ligase (tetradecanoate), ER membrane
   CoA + ATP + myristate ⇌ myristoyl-CoA + AMP + diphosphate  (cytoplasm)
   Genes: FAA4 [YMR246W] or FAA1 [YOR317W]

7. fatty-acid--CoA ligase (hexadecanoate), ER membrane
   CoA + ATP + palmitate ⇌ palmitoyl-CoA + AMP + diphosphate  (cytoplasm)
   Genes: FAA4 [YMR246W] or FAA1 [YOR317W]

8. fatty-acid--CoA ligase (hexadecenoate), ER membrane
   CoA + ATP + palmitoleate ⇌ palmitoleoyl-CoA(4-) + AMP + diphosphate  (cytoplasm)
   Genes: FAA4 [YMR246W] or FAA1 [YOR317W]

9. fatty-acid--CoA ligase (octadecanoate), ER membrane
   CoA + ATP + stearate ⇌ stearoyl-CoA + AMP + diphosphate  (cytoplasm)
   Genes: FAA4 [YMR246W] or FAA1 [YOR317W]

10. fatty-acid--CoA ligase (octadecenoate), ER membrane
   CoA + ATP + oleate ⇌ oleoyl-CoA + AMP + diphosphate  (cytoplasm)
   Genes: FAA4 [YMR246W] or FAA1 [YOR317W]

11. fatty-acid--CoA ligase (tetradecanoate), lipid particle
   CoA + ATP + myristate ⇌ diphosphate + AMP + myristoyl-CoA  (cytoplasm)
   Genes: FAA4 [YMR246W] or FAA1 [YOR317W]

12. fatty-acid--CoA ligase (hexadecanoate), lipid particle
   CoA + ATP + palmitate ⇌ diphosphate + AMP + palmitoyl-CoA  (cytoplasm)
   Genes: FAA4 [YMR246W] or FAA1 [YOR317W]

13. fatty-acid--CoA ligase (hexadecenoate), lipid particle
   CoA + ATP + palmitoleate ⇌ diphosphate + AMP + palmitoleoyl-CoA(4-)  (cytoplasm)
   Genes: FAA4 [YMR246W] or FAA1 [YOR317W]

14. fatty-acid--CoA ligase (octadecanoate), lipid particle
   CoA + ATP + stearate ⇌ diphosphate + AMP + stearoyl-CoA  (cytoplasm)
   Genes: FAA4 [YMR246W] or FAA1 [YOR317W]

15. fatty-acid--CoA ligase (octadecenoate), lipid particle
   CoA + ATP + oleate ⇌ diphosphate + AMP + oleoyl-CoA  (cytoplasm)
   Genes: FAA4 [YMR246W] or FAA1 [YOR317W]

16. fatty-acid--CoA ligase (behenate), ER membrane
   CoA + ATP + behenate ⇌ docosanoyl-CoA + AMP + diphosphate  (cytoplasm)
   Genes: FAT1 [YBR041W]

17. fatty-acid--CoA ligase (lignoceric acid), ER membrane
   CoA + ATP + lignoceric acid ⇌ tetracosanoyl-CoA + AMP + diphosphate  (cytoplasm)
   Genes: FAT1 [YBR041W]

18. fatty-acid--CoA ligase (cerotic acid), ER membrane
   CoA + ATP + cerotic acid ⇌ hexacosanoyl-CoA + AMP + diphosphate  (cytoplasm)
   Genes: FAT1 [YBR041W]

19. fatty-acid--CoA ligase (behenate), lipid particle
   CoA + ATP + behenate ⇌ diphosphate + AMP + docosanoyl-CoA  (cytoplasm)
   Genes: FAT1 [YBR041W]

20. fatty-acid--CoA ligase (lignoceric acid), lipid particle
   CoA + ATP + lignoceric acid ⇌ diphosphate + AMP + tetracosanoyl-CoA  (cytoplasm)
   Genes: FAT1 [YBR041W]

21. fatty-acid--CoA ligase (cerotic acid), lipid particle
   CoA + ATP + cerotic acid ⇌ diphosphate + AMP + hexacosanoyl-CoA  (cytoplasm)
   Genes: FAT1 [YBR041W]

22. long-chain-fatty-acid---CoA ligase
   ATP + CoA + (9Z,12Z)-octadecadienoate → AMP + diphosphate + trans-2,cis-9-octadecadienoyl-CoA  (cytoplasm)
   Genes: FAA1 [YOR317W] or FAA2 [YER015W] or FAA4 [YMR246W] or FAA3 [YIL009W]
   Note: metabolites observed in metabolomics data (PR #156)

Subsystem: Fatty acid biosynthesis